# Proline Metabolism (SMP0385645)

Organism: Bordetella hinzii OH87 BAL007II
Category: Metabolite Pathway / Metabolic
Propagated by homology from SMP0000815

## Description
The creation of L-proline in E. coli starts with L-glutamic acid being phosphorylated through an ATP driven glutamate 5-kinase resulting in a L-glutamic acid 5-phosphate. This compound is then reduced through an NADPH driven gamma glutamyl phosphate reductase resulting in the release of a phosphate, an NADP and a L-glutamic gamma-semialdehyde. L-glutamic gamma-semialdehyde is dehydrated spontaneously, resulting in a release of water,hydrogen ion and 1-Pyrroline-5-carboxylic acid. The latter compound is reduced by an NADPH driven pyrroline-5-carboxylate reductase which is then reduced to L-proline. L-proline works as a repressor of the pyrroline-5-carboxylate reductase enzyme and glutamate 5-kinase. Three genetic loci, proA, proB and proC control the biosynthesis of L-proline in E. coli.The pathway begins with a reaction that is catalyzed by γ-glutamyl kinase, which is encoded by proB. Next, NADPH-dependent reduction of γ-glutamyl phosphate to glutamate-5-semialdehyde, occurs through catalyzation by glutamate-5-semialdehyde dehydrogenase, encoded by proA. Following this, both enzymes join together in a multimeric bi-functional enzyme complex called γ-glutamyl kinase-GP-reductase multienzyme complex. This formation is thought to protect the highly labile glutamyl phosphate from the antagonistic nucleophilic and aqueous environment found in the cell. Finally, NADPH-dependent pyrroline-5-carboxylate reductase encoded by proC catalyzes the reduction of pyrroline 5-carboxylate into L-proline. Proline is metabolized in E. coli by returning to the form of L-glutamate, which is then degraded to α-ketoglutarate,which serves as an intermediary of the TCA cycle. Interestingly enough, L-glutamate, the obligate intermediate of the proline degradation pathway, is not able to serve as an outright source of carbon and energy for E. coli, because the rate at which glutamate transport supplies exogenous glutamate is not adequate. The process by which proline is turned into L-glutamate starts with L-proline interacting with ubiquinone through a bifunctional protein putA resulting in an ubiquinol, a hydrogen ion and a 1-pyrroline-5-carboxylic acid. The latter compound is then hydrated spontaneously resulting in a L-glutamic gamma-semialdehyde. This compound is then processed by interacting with water through an NAD driven bifunctional protein putA resulting in a hydrogen ion, NADH and L-glutamic acid.